# Metabolic pathways - Paenibacillus konkukensis (part 2 of 8)
KEGG pathway pkp01100
Organism: Paenibacillus konkukensis (Prokaryotes > Bacteria > Bacilli > Paenibacillus)
Genes are placed on KEGG's reference pathway by orthology. The organism may not use every step.

## Glycolysis (Embden-Meyerhof pathway), glucose => pyruvate (module M00001, complete in this genome)
Step 6: D-Glyceraldehyde 3-phosphate <=> 3-Phospho-D-glyceroyl phosphate. D-Glyceraldehyde 3-phosphate + Orthophosphate + NAD+ <=> 3-Phospho-D-glyceroyl phosphate + NADH + H+ (R01061, EC 1.2.1.12, 1.2.1.59). Catalysed by glyceraldehyde 3-phosphate dehydrogenase (phosphorylating): gapA (SK3146_03507); glyceraldehyde-3-phosphate dehydrogenase (NAD(P)+) (phosphorylating): gapB (SK3146_01746). Alternatively: D-Glyceraldehyde 3-phosphate + Orthophosphate + NADP+ <=> 3-Phospho-D-glyceroyl phosphate + NADPH + H+ (R01063, EC 1.2.1.59). Catalysed by glyceraldehyde-3-phosphate dehydrogenase (NAD(P)+) (phosphorylating): gapB.
Step 7: 3-Phospho-D-glyceroyl phosphate <=> 3-Phospho-D-glycerate. ATP + 3-Phospho-D-glycerate <=> ADP + 3-Phospho-D-glyceroyl phosphate (R01512, EC 2.7.2.3). Catalysed by phosphoglycerate kinase: pgk (SK3146_03506).
Step 8: 3-Phospho-D-glycerate <=> 2-Phospho-D-glycerate. 2-Phospho-D-glycerate <=> 3-Phospho-D-glycerate (R01518, EC 5.4.2.11, 5.4.2.12). Catalysed by 2,3-bisphosphoglycerate-dependent phosphoglycerate mutase: SK3146_00825, SK3146_06945; 2,3-bisphosphoglycerate-independent phosphoglycerate mutase: gpmI (SK3146_03504); 2,3-bisphosphoglycerate-dependent phosphoglycerate mutase: pspB_1 (SK3146_00498), pspA_3 (SK3146_05813); 2,3-bisphosphoglycerate-independent phosphoglycerate mutase: SK3146_00923.
Step 9: 2-Phospho-D-glycerate <=> Phosphoenolpyruvate. 2-Phospho-D-glycerate <=> Phosphoenolpyruvate + H2O (R00658, EC 4.2.1.11). Catalysed by enolase 1/2/3: eno_1 (SK3146_00608), eno_2 (SK3146_03503).
Step 10: Phosphoenolpyruvate <=> Pyruvate. ATP + Pyruvate <=> ADP + Phosphoenolpyruvate (R00200, EC 2.7.1.40). Catalysed by pyruvate kinase: pyk_1 (SK3146_02297), pyk_2 (SK3146_05895).

## Histidine biosynthesis, PRPP => histidine (module M00026, complete in this genome)
Step 1: 5-Phospho-alpha-D-ribose 1-diphosphate <=> 1-(5-Phospho-D-ribosyl)-ATP. 1-(5-Phospho-D-ribosyl)-ATP + Diphosphate <=> ATP + 5-Phospho-alpha-D-ribose 1-diphosphate (R01071, EC 2.4.2.17). Catalysed by ATP phosphoribosyltransferase: hisG_1 (SK3146_03530), hisG_2 (SK3146_05820); ATP phosphoribosyltransferase regulatory subunit: hisZ (SK3146_03531).
Step 2: 1-(5-Phospho-D-ribosyl)-ATP <=> Phosphoribosyl-AMP. 1-(5-Phospho-D-ribosyl)-ATP + H2O <=> Phosphoribosyl-AMP + Diphosphate (R04035, EC 3.6.1.31). Catalysed by phosphoribosyl-AMP cyclohydrolase / phosphoribosyl-ATP pyrophosphohydrolase: hisE (SK3146_03525).
Step 3: Phosphoribosyl-AMP <=> 5-(5-Phospho-D-ribosylaminoformimino)-1-(5-phosphoribosyl)-imidazole-4-carboxamide. Phosphoribosyl-AMP + H2O <=> 5-(5-Phospho-D-ribosylaminoformimino)-1-(5-phosphoribosyl)-imidazole-4-carboxamide (R04037, EC 3.5.4.19). Catalysed by phosphoribosyl-AMP cyclohydrolase / phosphoribosyl-ATP pyrophosphohydrolase: hisE.
Step 4: 5-(5-Phospho-D-ribosylaminoformimino)-1-(5-phosphoribosyl)-imidazole-4-carboxamide <=> N-(5'-Phospho-D-1'-ribulosylformimino)-5-amino-1-(5''-phospho-D-ribosyl)-4-imidazolecarboxamide (R04640, EC 5.3.1.16). Catalysed by phosphoribosylformimino-5-aminoimidazole carboxamide ribotide isomerase: SK3146_03532.
Step 5: N-(5'-Phospho-D-1'-ribulosylformimino)-5-amino-1-(5''-phospho-D-ribosyl)-4-imidazolecarboxamide <=> D-erythro-1-(Imidazol-4-yl)glycerol 3-phosphate. N-(5'-Phospho-D-1'-ribulosylformimino)-5-amino-1-(5''-phospho-D-ribosyl)-4-imidazolecarboxamide + L-Glutamine <=> D-erythro-1-(Imidazol-4-yl)glycerol 3-phosphate + 1-(5'-Phosphoribosyl)-5-amino-4-imidazolecarboxamide + L-Glutamate (R04558, EC 4.3.2.10). Catalysed by imidazole glycerol-phosphate synthase subunit HisF: hisF (SK3146_03526); imidazole glycerol-phosphate synthase subunit HisH: hisH1 (SK3146_03527).
Step 6: D-erythro-1-(Imidazol-4-yl)glycerol 3-phosphate <=> 3-(Imidazol-4-yl)-2-oxopropyl phosphate. D-erythro-1-(Imidazol-4-yl)glycerol 3-phosphate <=> 3-(Imidazol-4-yl)-2-oxopropyl phosphate + H2O (R03457, EC 4.2.1.19). Catalysed by imidazoleglycerol-phosphate dehydratase: hisB (SK3146_03528).
Step 7: 3-(Imidazol-4-yl)-2-oxopropyl phosphate <=> L-Histidinol phosphate. L-Histidinol phosphate + 2-Oxoglutarate <=> 3-(Imidazol-4-yl)-2-oxopropyl phosphate + L-Glutamate (R03243, EC 2.6.1.9). Catalysed by histidinol-phosphate aminotransferase: hisC (SK3146_01065), hisC2 (SK3146_05211).
Step 8: L-Histidinol phosphate <=> L-Histidinol. L-Histidinol phosphate + H2O <=> L-Histidinol + Orthophosphate (R03013, EC 3.1.3.15). Catalysed by histidinol-phosphatase (PHP family): hisK_1 (SK3146_03387), hisK_2 (SK3146_05809).
Step 9: L-Histidinol <=> L-Histidinal. L-Histidinol + NAD+ <=> L-Histidinal + NADH + H+ (R03012, EC 1.1.1.23). Catalysed by histidinol dehydrogenase: hisD_1 (SK3146_03529), hisD_2 (SK3146_06938).
Step 10: L-Histidinal <=> L-Histidine. L-Histidinal + H2O + NAD+ <=> L-Histidine + NADH + H+ (R01163, EC 1.1.1.23). Catalysed by histidinol dehydrogenase: hisD_1, hisD_2.

## Lysine biosynthesis, acetyl-DAP pathway, aspartate => lysine (module M00525, complete in this genome)
Step 1: L-Aspartate <=> 4-Phospho-L-aspartate. ATP + L-Aspartate <=> ADP + 4-Phospho-L-aspartate (R00480, EC 2.7.2.4). Catalysed by aspartate kinase: lysC_1 (SK3146_01236), lysC_2 (SK3146_06691).
Step 2: 4-Phospho-L-aspartate <=> L-Aspartate 4-semialdehyde. L-Aspartate 4-semialdehyde + Orthophosphate + NADP+ <=> 4-Phospho-L-aspartate + NADPH + H+ (R02291, EC 1.2.1.11). Catalysed by aspartate-semialdehyde dehydrogenase: asd2_1 (SK3146_00378), asd2_2 (SK3146_02288), asd (SK3146_06690).
Step 3: L-Aspartate 4-semialdehyde <=> (2S,4S)-4-Hydroxy-2,3,4,5-tetrahydrodipicolinate. L-Aspartate 4-semialdehyde + Pyruvate <=> (2S,4S)-4-Hydroxy-2,3,4,5-tetrahydrodipicolinate + H2O (R10147, EC 4.3.3.7). Catalysed by 4-hydroxy-tetrahydrodipicolinate synthase: yagE_1 (SK3146_00990), yagE_2 (SK3146_02883), dapA_1 (SK3146_04371), yagE_3 (SK3146_05119), dapA_3 (SK3146_06692).
Step 4: (2S,4S)-4-Hydroxy-2,3,4,5-tetrahydrodipicolinate <=> 2,3,4,5-Tetrahydrodipicolinate. 2,3,4,5-Tetrahydrodipicolinate + NAD+ + H2O <=> (2S,4S)-4-Hydroxy-2,3,4,5-tetrahydrodipicolinate + NADH + H+ (R04198, EC 1.17.1.8). Catalysed by 4-hydroxy-tetrahydrodipicolinate reductase: dapB (SK3146_01049). Alternatively: 2,3,4,5-Tetrahydrodipicolinate + NADP+ + H2O <=> (2S,4S)-4-Hydroxy-2,3,4,5-tetrahydrodipicolinate + NADPH + H+ (R04199, EC 1.17.1.8). Catalysed by 4-hydroxy-tetrahydrodipicolinate reductase: dapB.
Step 5: 2,3,4,5-Tetrahydrodipicolinate <=> N-Acetyl-L-2-amino-6-oxopimelate. 2,3,4,5-Tetrahydrodipicolinate + Acetyl-CoA + H2O <=> N-Acetyl-L-2-amino-6-oxopimelate + CoA (R04364, EC 2.3.1.89). Catalysed by tetrahydrodipicolinate N-acetyltransferase: dapH (SK3146_06377).
Step 6: N-Acetyl-L-2-amino-6-oxopimelate <=> N6-Acetyl-LL-2,6-diaminoheptanedioate. N6-Acetyl-LL-2,6-diaminoheptanedioate + 2-Oxoglutarate <=> N-Acetyl-L-2-amino-6-oxopimelate + L-Glutamate (R04467, EC 2.6.1.-). Catalysed by aminotransferase: patA_5 (SK3146_06374).
Step 7: N6-Acetyl-LL-2,6-diaminoheptanedioate <=> LL-2,6-Diaminoheptanedioate. N6-Acetyl-LL-2,6-diaminoheptanedioate + H2O <=> Acetate + LL-2,6-Diaminoheptanedioate (R02733, EC 3.5.1.47). Catalysed by N-acetyldiaminopimelate deacetylase: SK3146_06376.
Step 8: LL-2,6-Diaminoheptanedioate <=> meso-2,6-Diaminoheptanedioate (R02735, EC 5.1.1.7). Catalysed by diaminopimelate epimerase: dapF (SK3146_06538).
Step 9: meso-2,6-Diaminoheptanedioate <=> L-Lysine. meso-2,6-Diaminoheptanedioate <=> L-Lysine + CO2 (R00451, EC 4.1.1.20). Catalysed by diaminopimelate decarboxylase: lysA (SK3146_01151).

## Methionine biosynthesis, aspartate => homoserine => methionine (module M00017, complete in this genome)
Step 1: L-Aspartate <=> 4-Phospho-L-aspartate. Reaction R00480 (lysC_1, lysC_2), as in step 1 of module M00525.
Step 2: 4-Phospho-L-aspartate <=> L-Aspartate 4-semialdehyde. Reaction R02291 (asd2_1, asd2_2, asd), as in step 2 of module M00525.
Step 3: L-Aspartate 4-semialdehyde <=> L-Homoserine. L-Homoserine + NAD+ <=> L-Aspartate 4-semialdehyde + NADH + H+ (R01773, EC 1.1.1.3). Catalysed by homoserine dehydrogenase: hom (SK3146_06060). Alternatively: L-Homoserine + NADP+ <=> L-Aspartate 4-semialdehyde + NADPH + H+ (R01775, EC 1.1.1.3). Catalysed by homoserine dehydrogenase: hom.
Step 4: L-Homoserine <=> O-Succinyl-L-homoserine. Succinyl-CoA + L-Homoserine <=> CoA + O-Succinyl-L-homoserine (R01777, EC 2.3.1.46). Catalysed by homoserine O-succinyltransferase/O-acetyltransferase: metA (SK3146_05302).
Step 5: O-Succinyl-L-homoserine <=> L-Cystathionine. O-Succinyl-L-homoserine + L-Cysteine <=> L-Cystathionine + Succinate (R03260, EC 2.5.1.48). Catalysed by cystathionine gamma-synthase: metI (SK3146_05303).
Step 6: From the product of step 3: L-Homoserine <=> O-Phospho-L-homoserine. ATP + L-Homoserine <=> ADP + O-Phospho-L-homoserine (R01771, EC 2.7.1.39). Catalysed by homoserine kinase: thrB_2 (SK3146_06061); homoserine kinase type II: thrB_1 (SK3146_00555), thrB_3 (SK3146_06447).
Step 7: O-Phospho-L-homoserine <=> L-Cystathionine. Reaction R13363. No gene is listed for this step.
Step 8: L-Cystathionine <=> L-Homocysteine. L-Cystathionine + H2O <=> L-Homocysteine + Ammonia + Pyruvate (R01286, EC 4.4.1.13). Catalysed by cysteine-S-conjugate beta-lyase: metC (SK3146_05304); cysteine-S-conjugate beta-lyase: patB (SK3146_00507).
Step 9: L-Homocysteine <=> L-Methionine. 5-Methyltetrahydrofolate + L-Homocysteine <=> Tetrahydrofolate + L-Methionine (R00946, EC 2.1.1.13). Catalysed by 5-methyltetrahydrofolate--homocysteine methyltransferase: metH (SK3146_00809); methionine synthase / methylenetetrahydrofolate reductase (NADH): yitJ (SK3146_06539). Alternatively: 5-Methyltetrahydropteroyltri-L-glutamate + L-Homocysteine <=> Tetrahydropteroyltri-L-glutamate + L-Methionine (R04405, EC 2.1.1.14). Catalysed by 5-methyltetrahydropteroyltriglutamate--homocysteine methyltransferase: metE (SK3146_04212).

## Heme biosynthesis, plants and bacteria, glutamate => heme (module M00121, complete in this genome)
Step 1: L-Glutamate <=> L-Glutamyl-tRNA(Glu). tRNA(Glu) + L-Glutamate + ATP <=> L-Glutamyl-tRNA(Glu) + Diphosphate + AMP (R05578, EC 6.1.1.17, 6.1.1.24). Catalysed by glutamyl-tRNA synthetase: gltX1 (SK3146_05113); nondiscriminating glutamyl-tRNA synthetase: gltX (SK3146_04224).
Step 2: L-Glutamyl-tRNA(Glu) <=> (S)-4-Amino-5-oxopentanoate. L-Glutamyl-tRNA(Glu) + NADPH + H+ <=> (S)-4-Amino-5-oxopentanoate + tRNA(Glu) + NADP+ (R04109, EC 1.2.1.70). Catalysed by glutamyl-tRNA reductase: hemA (SK3146_06019).
Step 3: (S)-4-Amino-5-oxopentanoate <=> 5-Aminolevulinate. 5-Aminolevulinate <=> (S)-4-Amino-5-oxopentanoate (R02272, EC 5.4.3.8). Catalysed by glutamate-1-semialdehyde 2,1-aminomutase: hemL1 (SK3146_03218), hemL (SK3146_06028).
Step 4: 5-Aminolevulinate <=> Porphobilinogen. 2 5-Aminolevulinate <=> Porphobilinogen + 2 H2O (R00036, EC 4.2.1.24). Catalysed by porphobilinogen synthase: hemB (SK3146_06024).
Step 5: Porphobilinogen <=> Hydroxymethylbilane. 4 Porphobilinogen + H2O <=> Hydroxymethylbilane + 4 Ammonia (R00084, EC 2.5.1.61). Catalysed by hydroxymethylbilane synthase: hemC (SK3146_06022).
Step 6: Hydroxymethylbilane <=> Uroporphyrinogen III. Hydroxymethylbilane <=> Uroporphyrinogen III + H2O (R03165, EC 4.2.1.75). Catalysed by uroporphyrinogen-III synthase: SK3146_05203; uroporphyrinogen III methyltransferase / synthase: nasF (SK3146_06023).
Step 7: Uroporphyrinogen III <=> Coproporphyrinogen III. Uroporphyrinogen III <=> Coproporphyrinogen III + 4 CO2 (R03197, EC 4.1.1.37). Catalysed by uroporphyrinogen decarboxylase: hemE (SK3146_06025).
Step 8: Coproporphyrinogen III <=> Protoporphyrinogen IX. Coproporphyrinogen III + 2 S-Adenosyl-L-methionine <=> Protoporphyrinogen IX + 2 CO2 + 2 L-Methionine + 2 5'-Deoxyadenosine (R06895, EC 1.3.98.3). Catalysed by oxygen-independent coproporphyrinogen III oxidase: hemN_1 (SK3146_00549).
Step 9: Protoporphyrinogen IX <=> Protoporphyrin. Protoporphyrinogen IX + 3 Oxygen <=> Protoporphyrin + 3 Hydrogen peroxide (R03222, EC 1.3.3.4). Catalysed by protoporphyrinogen/coproporphyrinogen III oxidase: hemY (SK3146_02410).
Step 10: Protoporphyrin <=> Heme. Protoporphyrin + Fe2+ <=> Heme + 2 H+ (R00310, EC 4.98.1.1). Catalysed by protoporphyrin/coproporphyrin ferrochelatase: hemH (SK3146_06026).

## Riboflavin biosynthesis, plants and bacteria, GTP => riboflavin/FMN/FAD (module M00125, complete in this genome)
Step 1: GTP <=> 2,5-Diamino-6-(5-phospho-D-ribosylamino)pyrimidin-4(3H)-one. GTP + 4 H2O <=> Formate + 2,5-Diamino-6-(5-phospho-D-ribosylamino)pyrimidin-4(3H)-one + 2 Orthophosphate (R00425, EC 3.5.4.25). Catalysed by 3,4-dihydroxy 2-butanone 4-phosphate synthase / GTP cyclohydrolase II: ribBA (SK3146_01146).
Step 2: 2,5-Diamino-6-(5-phospho-D-ribosylamino)pyrimidin-4(3H)-one <=> 5-Amino-6-(5'-phosphoribosylamino)uracil. 2,5-Diamino-6-(5-phospho-D-ribosylamino)pyrimidin-4(3H)-one + H2O <=> 5-Amino-6-(5'-phosphoribosylamino)uracil + Ammonia (R03459, EC 3.5.4.26). Catalysed by diaminohydroxyphosphoribosylaminopyrimidine deaminase / 5-amino-6-(5-phosphoribosylamino)uracil reductase: ribD (SK3146_01148).
Step 3: 5-Amino-6-(5'-phosphoribosylamino)uracil <=> 5-Amino-6-(5'-phospho-D-ribitylamino)uracil. 5-Amino-6-(5'-phospho-D-ribitylamino)uracil + NADP+ <=> 5-Amino-6-(5'-phosphoribosylamino)uracil + NADPH + H+ (R03458, EC 1.1.1.193). Catalysed by diaminohydroxyphosphoribosylaminopyrimidine deaminase / 5-amino-6-(5-phosphoribosylamino)uracil reductase: ribD.
Step 4: 5-Amino-6-(5'-phospho-D-ribitylamino)uracil <=> 5-Amino-6-(1-D-ribitylamino)uracil. 5-Amino-6-(5'-phospho-D-ribitylamino)uracil + H2O <=> 5-Amino-6-(1-D-ribitylamino)uracil + Orthophosphate (R07280, EC 3.1.3.104). Catalysed by 5-amino-6-(5-phospho-D-ribitylamino)uracil phosphatase: yidA_3 (SK3146_03877), SK3146_03903, ywpJ_3 (SK3146_05500).
Step 5: New starting compound: D-Ribulose 5-phosphate <=> L-3,4-Dihydroxybutan-2-one 4-phosphate. D-Ribulose 5-phosphate <=> L-3,4-Dihydroxybutan-2-one 4-phosphate + Formate (R07281, EC 4.1.99.12). Catalysed by 3,4-dihydroxy 2-butanone 4-phosphate synthase / GTP cyclohydrolase II: ribBA.
Step 6: 5-Amino-6-(1-D-ribitylamino)uracil + L-3,4-Dihydroxybutan-2-one 4-phosphate <=> 6,7-Dimethyl-8-(D-ribityl)lumazine. 5-Amino-6-(1-D-ribitylamino)uracil + L-3,4-Dihydroxybutan-2-one 4-phosphate <=> 6,7-Dimethyl-8-(D-ribityl)lumazine + 2 H2O + Orthophosphate (R04457, EC 2.5.1.78). Catalysed by 6,7-dimethyl-8-ribityllumazine synthase: ribH (SK3146_01145).
Step 7: 6,7-Dimethyl-8-(D-ribityl)lumazine <=> Riboflavin. 2 6,7-Dimethyl-8-(D-ribityl)lumazine <=> Riboflavin + 5-Amino-6-(1-D-ribitylamino)uracil (R00066, EC 2.5.1.9). Catalysed by riboflavin synthase: ribE (SK3146_01147).
Step 8: Riboflavin <=> FMN. ATP + Riboflavin <=> ADP + FMN (R00549, EC 2.7.1.26). Catalysed by riboflavin kinase / FMN adenylyltransferase: ribF (SK3146_06681).
Step 9: FMN <=> FAD. ATP + FMN <=> Diphosphate + FAD (R00161, EC 2.7.7.2). Catalysed by riboflavin kinase / FMN adenylyltransferase: ribF.

## Gluconeogenesis, oxaloacetate => fructose-6P (module M00003, complete in this genome)
Step 1: Oxaloacetate <=> Phosphoenolpyruvate. ATP + Oxaloacetate <=> ADP + Phosphoenolpyruvate + CO2 (R00341, EC 4.1.1.49). Catalysed by phosphoenolpyruvate carboxykinase (ATP): pckA (SK3146_01744).
Step 2: Phosphoenolpyruvate <=> 2-Phospho-D-glycerate. Reaction R00658 (eno_1, eno_2), as in step 9 of module M00001.
Step 3: 2-Phospho-D-glycerate <=> 3-Phospho-D-glycerate. Reaction R01518 (SK3146_00825, SK3146_06945, gpmI, pspB_1, pspA_3, SK3146_00923), as in step 8 of module M00001.
Step 4: 3-Phospho-D-glycerate <=> 3-Phospho-D-glyceroyl phosphate. Reaction R01512 (pgk), as in step 7 of module M00001.
Step 5: 3-Phospho-D-glyceroyl phosphate <=> D-Glyceraldehyde 3-phosphate. Reaction R01061 (gapA, gapB), as in step 6 of module M00001. Alternatively: Reaction R01063 (gapB), as in step 6 of module M00001.
Step 6: D-Glyceraldehyde 3-phosphate <=> Glycerone phosphate. Reaction R01015 (tpiA), as in step 5 of module M00001.
Step 7: Glycerone phosphate + D-Glyceraldehyde 3-phosphate <=> D-Fructose 1,6-bisphosphate. Reaction R01068 (kbaY, fbaA_1), as in step 4 of module M00001.
Step 8: D-Fructose 1,6-bisphosphate <=> D-Fructose 6-phosphate. D-Fructose 1,6-bisphosphate + H2O <=> D-Fructose 6-phosphate + Orthophosphate (R00762, EC 3.1.3.11). Catalysed by fructose-1,6-bisphosphatase II: glpX_1 (SK3146_02814), glpX_2 (SK3146_02875).

## C5 isoprenoid biosynthesis, non-mevalonate pathway (module M00096, complete in this genome)
Step 1: D-Glyceraldehyde 3-phosphate + Pyruvate <=> 1-Deoxy-D-xylulose 5-phosphate. Pyruvate + D-Glyceraldehyde 3-phosphate <=> 1-Deoxy-D-xylulose 5-phosphate + CO2 (R05636, EC 2.2.1.7). Catalysed by 1-deoxy-D-xylulose-5-phosphate synthase: dxs_1 (SK3146_01212).
Step 2: 1-Deoxy-D-xylulose 5-phosphate <=> 2-C-Methyl-D-erythritol 4-phosphate. 2-C-Methyl-D-erythritol 4-phosphate + NADP+ <=> 1-Deoxy-D-xylulose 5-phosphate + NADPH + H+ (R05688, EC 1.1.1.267). Catalysed by 1-deoxy-D-xylulose-5-phosphate reductoisomerase: dxr (SK3146_06669).
Step 3: 2-C-Methyl-D-erythritol 4-phosphate <=> 4-(Cytidine 5'-diphospho)-2-C-methyl-D-erythritol. 2-C-Methyl-D-erythritol 4-phosphate + CTP <=> 4-(Cytidine 5'-diphospho)-2-C-methyl-D-erythritol + Diphosphate (R05633, EC 2.7.7.60). Catalysed by 2-C-methyl-D-erythritol 4-phosphate cytidylyltransferase: ispD (SK3146_04222).
Step 4: 4-(Cytidine 5'-diphospho)-2-C-methyl-D-erythritol <=> 2-Phospho-4-(cytidine 5'-diphospho)-2-C-methyl-D-erythritol. 4-(Cytidine 5'-diphospho)-2-C-methyl-D-erythritol + ATP <=> 2-Phospho-4-(cytidine 5'-diphospho)-2-C-methyl-D-erythritol + ADP (R05634, EC 2.7.1.148). Catalysed by 4-diphosphocytidyl-2-C-methyl-D-erythritol kinase: ispE (SK3146_04162).
Step 5: 2-Phospho-4-(cytidine 5'-diphospho)-2-C-methyl-D-erythritol <=> 2-C-Methyl-D-erythritol 2,4-cyclodiphosphate. 2-Phospho-4-(cytidine 5'-diphospho)-2-C-methyl-D-erythritol <=> 2-C-Methyl-D-erythritol 2,4-cyclodiphosphate + CMP (R05637, EC 4.6.1.12). Catalysed by 2-C-methyl-D-erythritol 2,4-cyclodiphosphate synthase: ispF (SK3146_04223).
Step 6: 2-C-Methyl-D-erythritol 2,4-cyclodiphosphate <=> 1-Hydroxy-2-methyl-2-butenyl 4-diphosphate. 2-C-Methyl-D-erythritol 2,4-cyclodiphosphate + 2 Reduced ferredoxin <=> 1-Hydroxy-2-methyl-2-butenyl 4-diphosphate + H2O + 2 Oxidized ferredoxin (R08689, EC 1.17.7.1). Catalysed by (E)-4-hydroxy-3-methylbut-2-enyl-diphosphate synthase: ispG (SK3146_06010). Alternatively: 1-Hydroxy-2-methyl-2-butenyl 4-diphosphate + H2O + Oxidized flavodoxin <=> 2-C-Methyl-D-erythritol 2,4-cyclodiphosphate + Reduced flavodoxin (R10859, EC 1.17.7.3). Catalysed by (E)-4-hydroxy-3-methylbut-2-enyl-diphosphate synthase: ispG.
Step 7: 1-Hydroxy-2-methyl-2-butenyl 4-diphosphate <=> Isopentenyl diphosphate. 1-Hydroxy-2-methyl-2-butenyl 4-diphosphate + 2 Reduced ferredoxin + 2 H+ <=> Isopentenyl diphosphate + 2 Oxidized ferredoxin + H2O (R05884, EC 1.17.7.4). Catalysed by 4-hydroxy-3-methylbut-2-en-1-yl diphosphate reductase: ispH (SK3146_05319).
Step 8: Isopentenyl diphosphate <=> Dimethylallyl diphosphate (R01123, EC 5.3.3.2). Catalysed by isopentenyl-diphosphate Delta-isomerase: fni (SK3146_01102).

## Heme biosynthesis, bacteria, glutamyl-tRNA => coproporphyrin III => heme (module M00926, complete in this genome)
Step 1: L-Glutamyl-tRNA(Glu) <=> (S)-4-Amino-5-oxopentanoate. Reaction R04109 (hemA), as in step 2 of module M00121.
Step 2: (S)-4-Amino-5-oxopentanoate <=> 5-Aminolevulinate. Reaction R02272 (hemL1, hemL), as in step 3 of module M00121.
Step 3: 5-Aminolevulinate <=> Porphobilinogen. Reaction R00036 (hemB), as in step 4 of module M00121.
Step 4: Porphobilinogen <=> Hydroxymethylbilane. Reaction R00084 (hemC), as in step 5 of module M00121.
Step 5: Hydroxymethylbilane <=> Uroporphyrinogen III. Reaction R03165 (SK3146_05203, nasF), as in step 6 of module M00121.
Step 6: Uroporphyrinogen III <=> Coproporphyrinogen III. Reaction R03197 (hemE), as in step 7 of module M00121.
Step 7: Coproporphyrinogen III <=> Coproporphyrin III. Coproporphyrinogen III + 3 Oxygen <=> Coproporphyrin III + 3 Hydrogen peroxide (R04178, EC 1.3.3.15). Catalysed by protoporphyrinogen/coproporphyrinogen III oxidase: hemY.
Step 8: Coproporphyrin III <=> Fe-coproporphyrin III. Fe-coproporphyrin III + 2 H+ <=> Coproporphyrin III + Fe2+ (R11329, EC 4.99.1.9). Catalysed by protoporphyrin/coproporphyrin ferrochelatase: hemH.
Step 9: Fe-coproporphyrin III <=> Heme. Fe-coproporphyrin III + 2 Hydrogen peroxide <=> Heme + 2 CO2 + 4 H2O (R11522, EC 1.3.98.5). Catalysed by hydrogen peroxide-dependent heme synthase: SK3146_05524.

## Deoxyribonucleotide biosynthesis, ADP/GDP/CDP/UDP => dATP/dGTP/dCTP/dUTP (module M00053, complete in this genome)
Step 1: ADP <=> dADP. dADP + Thioredoxin disulfide + H2O <=> Thioredoxin + ADP (R02017, EC 1.17.4.1). Catalysed by ribonucleoside-diphosphate reductase alpha chain: nrdE (SK3146_01727), nrdZ (SK3146_01894); ribonucleoside-diphosphate reductase beta chain: nrdF (SK3146_01726).
Step 2: dADP <=> dATP. ATP + dADP <=> ADP + dATP (R01137, EC 2.7.4.6). Catalysed by nucleoside-diphosphate kinase: ndk_1 (SK3146_01077), ndk_2 (SK3146_06134).
Step 3: New starting compound: GDP <=> dGDP. dGDP + Thioredoxin disulfide + H2O <=> GDP + Thioredoxin (R02019, EC 1.17.4.1). Catalysed by ribonucleoside-diphosphate reductase alpha chain: nrdE, nrdZ; ribonucleoside-diphosphate reductase beta chain: nrdF.
Step 4: dGDP <=> dGTP. ATP + dGDP <=> ADP + dGTP (R01857, EC 2.7.4.6). Catalysed by nucleoside-diphosphate kinase: ndk_1, ndk_2.
Step 5: New starting compound: CDP <=> dCDP. dCDP + Thioredoxin disulfide + H2O <=> Thioredoxin + CDP (R02024, EC 1.17.4.1). Catalysed by ribonucleoside-diphosphate reductase alpha chain: nrdE, nrdZ; ribonucleoside-diphosphate reductase beta chain: nrdF.
Step 6: dCDP <=> dCTP. ATP + dCDP <=> ADP + dCTP (R02326, EC 2.7.4.6). Catalysed by nucleoside-diphosphate kinase: ndk_1, ndk_2.
Step 7: New starting compound: UDP <=> dUDP. dUDP + Thioredoxin disulfide + H2O <=> Thioredoxin + UDP (R02018, EC 1.17.4.1). Catalysed by ribonucleoside-diphosphate reductase alpha chain: nrdE, nrdZ; ribonucleoside-diphosphate reductase beta chain: nrdF.
Step 8: dUDP <=> dUTP. ATP + dUDP <=> ADP + dUTP (R02331, EC 2.7.4.6). Catalysed by nucleoside-diphosphate kinase: ndk_1, ndk_2.

## Siroheme biosynthesis, glutamyl-tRNA => siroheme (module M00846, complete in this genome)
Step 1: L-Glutamyl-tRNA(Glu) <=> (S)-4-Amino-5-oxopentanoate. Reaction R04109 (hemA), as in step 2 of module M00121.
Step 2: (S)-4-Amino-5-oxopentanoate <=> 5-Aminolevulinate. Reaction R02272 (hemL1, hemL), as in step 3 of module M00121.
Step 3: 5-Aminolevulinate <=> Porphobilinogen. Reaction R00036 (hemB), as in step 4 of module M00121.
Step 4: Porphobilinogen <=> Hydroxymethylbilane. Reaction R00084 (hemC), as in step 5 of module M00121.
Step 5: Hydroxymethylbilane <=> Uroporphyrinogen III. Reaction R03165 (SK3146_05203, nasF), as in step 6 of module M00121.
Step 6: Uroporphyrinogen III <=> Precorrin 2. 2 S-Adenosyl-L-methionine + Uroporphyrinogen III <=> 2 S-Adenosyl-L-homocysteine + Precorrin 2 (R03194, EC 2.1.1.107). Catalysed by uroporphyrinogen III methyltransferase / synthase: nasF.
Step 7: Precorrin 2 <=> Sirohydrochlorin. Precorrin 2 + NAD+ <=> Sirohydrochlorin + NADH + H+ (R03947, EC 1.3.1.76). Catalysed by precorrin-2 dehydrogenase: sirC (SK3146_06021).
Step 8: Sirohydrochlorin <=> Siroheme. Siroheme + 2 H+ <=> Fe2+ + Sirohydrochlorin (R02864, EC 4.99.1.4). Catalysed by sirohydrochlorin ferrochelatase: sirB (SK3146_04614).

## PreQ1 biosynthesis, GTP => 7-Aminomethyl-7-deazaguanine (module M00988, complete in this genome)
Step 1: GTP <=> Formamidopyrimidine nucleoside triphosphate. Reaction R00428 (folE), as in step 1 of module M00126.
Step 2: Formamidopyrimidine nucleoside triphosphate <=> 2,5-Diaminopyrimidine nucleoside triphosphate. Reaction R05046 (folE), as in step 2 of module M00126.
Step 3: 2,5-Diaminopyrimidine nucleoside triphosphate <=> 2,5-Diamino-6-(5'-triphosphoryl-3',4'-trihydroxy-2'-oxopentyl)-amino-4-oxopyrimidine. Reaction R05048 (folE), as in step 3 of module M00126.
Step 4: 2,5-Diamino-6-(5'-triphosphoryl-3',4'-trihydroxy-2'-oxopentyl)-amino-4-oxopyrimidine <=> 7,8-Dihydroneopterin 3'-triphosphate. Reaction R04639 (folE), as in step 4 of module M00126.
Step 5: 7,8-Dihydroneopterin 3'-triphosphate <=> 6-Carboxy-5,6,7,8-tetrahydropterin. 7,8-Dihydroneopterin 3'-triphosphate + H2O <=> 6-Carboxy-5,6,7,8-tetrahydropterin + Acetaldehyde + Triphosphate (R09959, EC 4.1.2.50). Catalysed by 6-pyruvoyltetrahydropterin/6-carboxytetrahydropterin synthase: queD_1 (SK3146_01933), queD_2 (SK3146_02868).
Step 6: 6-Carboxy-5,6,7,8-tetrahydropterin <=> 7-Carboxy-7-carbaguanine. 6-Carboxy-5,6,7,8-tetrahydropterin <=> 7-Carboxy-7-carbaguanine + Ammonia (R10002, EC 4.3.99.3). Catalysed by 7-carboxy-7-deazaguanine synthase: queE (SK3146_01932).
Step 7: 7-Carboxy-7-carbaguanine <=> 7-Cyano-7-carbaguanine. 2 ATP + Ammonia + 7-Carboxy-7-carbaguanine <=> 2 AMP + 2 Diphosphate + 7-Cyano-7-carbaguanine (R09978, EC 6.3.4.20). Catalysed by 7-cyano-7-deazaguanine synthase: queC (SK3146_01931).
Step 8: 7-Cyano-7-carbaguanine <=> 7-Aminomethyl-7-carbaguanine. 7-Aminomethyl-7-carbaguanine + 2 NADP+ <=> 7-Cyano-7-carbaguanine + 2 NADPH + 2 H+ (R07605, EC 1.7.1.13). Catalysed by 7-cyano-7-deazaguanine reductase: queF (SK3146_05287).

## Shikimate pathway, phosphoenolpyruvate + erythrose-4P => chorismate (module M00022, complete in this genome)
Step 1: Phosphoenolpyruvate + D-Erythrose 4-phosphate <=> 2-Dehydro-3-deoxy-D-arabino-heptonate 7-phosphate. Phosphoenolpyruvate + D-Erythrose 4-phosphate + H2O <=> 2-Dehydro-3-deoxy-D-arabino-heptonate 7-phosphate + Orthophosphate (R01826, EC 2.5.1.54). Catalysed by 3-deoxy-7-phosphoheptulonate synthase: aroF_2 (SK3146_05321).
Step 2: 2-Dehydro-3-deoxy-D-arabino-heptonate 7-phosphate <=> 3-Dehydroquinate. 2-Dehydro-3-deoxy-D-arabino-heptonate 7-phosphate <=> 3-Dehydroquinate + Orthophosphate (R03083, EC 4.2.3.4). Catalysed by 3-dehydroquinate synthase: aroB (SK3146_01073).
Step 3: 3-Dehydroquinate <=> 3-Dehydroshikimate. 3-Dehydroquinate <=> 3-Dehydroshikimate + H2O (R03084, EC 4.2.1.10). Catalysed by 3-dehydroquinate dehydratase II: yqhS (SK3146_01243).
Step 4: 3-Dehydroshikimate <=> Shikimate. Shikimate + NADP+ <=> 3-Dehydroshikimate + NADPH + H+ (R02413, EC 1.1.1.25). Catalysed by shikimate dehydrogenase: ydiB (SK3146_06230).
Step 5: Shikimate <=> Shikimate 3-phosphate. ATP + Shikimate <=> ADP + Shikimate 3-phosphate (R02412, EC 2.7.1.71). Catalysed by shikimate kinase: aroL (SK3146_06486).
Step 6: Shikimate 3-phosphate <=> 5-O-(1-Carboxyvinyl)-3-phosphoshikimate. Phosphoenolpyruvate + Shikimate 3-phosphate <=> Orthophosphate + 5-O-(1-Carboxyvinyl)-3-phosphoshikimate (R03460, EC 2.5.1.19). Catalysed by 3-phosphoshikimate 1-carboxyvinyltransferase: aroA (SK3146_06488).
Step 7: 5-O-(1-Carboxyvinyl)-3-phosphoshikimate <=> Chorismate. 5-O-(1-Carboxyvinyl)-3-phosphoshikimate <=> Chorismate + Orthophosphate (R01714, EC 4.2.3.5). Catalysed by chorismate synthase: aroF_1 (SK3146_01074), aroC (SK3146_01778).

## Pyrimidine deoxyribonucleotide biosynthesis, UDP => dTTP (module M00938, complete in this genome)
Step 1: UDP <=> dUDP. Reaction R02018 (nrdE, nrdZ, nrdF), as in step 7 of module M00053.
Step 2: dUDP <=> dUTP. Reaction R02331 (ndk_1, ndk_2), as in step 8 of module M00053.
Step 3: dUTP <=> dUMP. dUTP + H2O <=> dUMP + Diphosphate (R02100, EC 3.6.1.23). Catalysed by dUTP diphosphatase: dut (SK3146_06686).
Step 4: dUMP <=> dTMP. dUMP + 5,10-Methylenetetrahydrofolate <=> Dihydrofolate + dTMP (R02101, EC 2.1.1.45). Catalysed by thymidylate synthase: thyA (SK3146_02963). Alternatively: 5,10-Methylenetetrahydrofolate + dUMP + NADPH + H+ <=> Tetrahydrofolate + dTMP + NADP+ (R06613, EC 2.1.1.148). Catalysed by thymidylate synthase (FAD): thyX (SK3146_00996).
Step 5: dTMP <=> dTDP. ATP + dTMP <=> ADP + dTDP (R02094, EC 2.7.4.9). Catalysed by dTMP kinase: tmk (SK3146_04145).
Step 6: dTDP <=> dTTP. ATP + dTDP <=> ADP + dTTP (R02093, EC 2.7.4.6). Catalysed by nucleoside-diphosphate kinase: ndk_1, ndk_2.

## UDP-MurNAc biosynthesis, Fru-6P => UDP-MurNAc (module M00995, complete in this genome)
Step 1: D-Fructose 6-phosphate <=> D-Glucosamine 6-phosphate. L-Glutamine + D-Fructose 6-phosphate <=> L-Glutamate + D-Glucosamine 6-phosphate (R00768, EC 2.6.1.16). Catalysed by glutamine---fructose-6-phosphate transaminase (isomerizing): glmS_1 (SK3146_00920), glmS_2 (SK3146_04325), glmS_3 (SK3146_04480).
Step 2: D-Glucosamine 6-phosphate <=> alpha-D-Glucosamine 1-phosphate. alpha-D-Glucosamine 1-phosphate <=> D-Glucosamine 6-phosphate (R02060, EC 5.4.2.10). Catalysed by phosphoglucosamine mutase: glmM (SK3146_04324).
Step 3: alpha-D-Glucosamine 1-phosphate <=> N-Acetyl-alpha-D-glucosamine 1-phosphate. Acetyl-CoA + alpha-D-Glucosamine 1-phosphate <=> CoA + N-Acetyl-alpha-D-glucosamine 1-phosphate (R05332, EC 2.3.1.157). Catalysed by bifunctional UDP-N-acetylglucosamine pyrophosphorylase / glucosamine-1-phosphate N-acetyltransferase: glmU (SK3146_04166).
Step 4: N-Acetyl-alpha-D-glucosamine 1-phosphate <=> UDP-N-acetyl-alpha-D-glucosamine. UTP + N-Acetyl-alpha-D-glucosamine 1-phosphate <=> Diphosphate + UDP-N-acetyl-alpha-D-glucosamine (R00416, EC 2.7.7.23). Catalysed by bifunctional UDP-N-acetylglucosamine pyrophosphorylase / glucosamine-1-phosphate N-acetyltransferase: glmU.
Step 5: UDP-N-acetyl-alpha-D-glucosamine <=> UDP-N-acetyl-3-(1-carboxyvinyl)-D-glucosamine. Phosphoenolpyruvate + UDP-N-acetyl-alpha-D-glucosamine <=> UDP-N-acetyl-3-(1-carboxyvinyl)-D-glucosamine + Orthophosphate (R00660, EC 2.5.1.7). Catalysed by UDP-N-acetylglucosamine 1-carboxyvinyltransferase: murAA_1 (SK3146_03673), murAB_1 (SK3146_04119), murAB_2 (SK3146_06209), murAA_2 (SK3146_06354).
Step 6: UDP-N-acetyl-3-(1-carboxyvinyl)-D-glucosamine <=> UDP-N-acetylmuramate. UDP-N-acetylmuramate + NAD+ <=> UDP-N-acetyl-3-(1-carboxyvinyl)-D-glucosamine + NADH + H+ (R03191, EC 1.3.1.98). Catalysed by UDP-N-acetylmuramate dehydrogenase: murB (SK3146_06353). Alternatively: UDP-N-acetylmuramate + NADP+ <=> UDP-N-acetyl-3-(1-carboxyvinyl)-D-glucosamine + NADPH + H+ (R03192, EC 1.3.1.98). Catalysed by UDP-N-acetylmuramate dehydrogenase: murB.
